One subsystem of KBase model GCF_001902315.1, a genome-scale metabolic model of Staphylococcus succinus: 3 reactions and 4 genes.
The model file names no subsystems; reactions are grouped by the subsystem or pathway that their identifiers have in BiGG, VMH, KEGG or MetaCyc, so a group may be only a fragment of its pathway.

1. D-erythrose 4-phosphate:NAD+ oxidoreductase, EC 1.2.1.72
   H2O + NAD + D-Erythrose4-phosphate → NADH + 2 H+ + 4-Phosphoerythronate  (cytosol)
   Genes: BK815_RS06430

2. O-Phospho-4-hydroxy-L-threonine phospho-lyase (adding water), EC 4.2.3.1
   H2O + 4-(Phosphonooxy)-threonine → Phosphate + 4-Hydroxy-L-threonine  (cytosol)
   Genes: BK815_RS04175

3. Pyridoxal 5-phosphate synthase
   L-Glutamine + Glyceraldehyde3-phosphate + D-Ribulose5-phosphate → 3 H2O + Phosphate + Pyridoxal phosphate + L-Glutamate + H+  (cytosol)
   Genes: BK815_RS07845 or BK815_RS07850

Genes: BK815_RS06430, BK815_RS04175, BK815_RS07845, BK815_RS07850

Subsystem: Vitamin B6 metabolism